D-Glutamine and D-glutamate metabolism in Fructilactobacillus lindneri DSM 20690 = JCM 11027
Subsystem of Lactobacillus lindneri DSM 20690 = JCM 11027 strain DSM 20690 (Tjmoutinho/Lactobacillus), a genome-scale metabolic model of Fructilactobacillus lindneri DSM 20690 = JCM 11027. It holds 3 reactions and 3 genes.
The model file names no subsystems; reactions are grouped by the subsystem or pathway that their identifiers have in BiGG, VMH, KEGG or MetaCyc, so a group may be only a fragment of its pathway.

reaction | equation | compartment | EC | gene rule | PMID
rxn00193_c: glutamate racemase | L-Glutamate <=> D-Glutamate | cytosol | 5.1.1.3 | 1122148_._7_._peg_._1131 or 1122148_._7_._peg_._54 | -
rxn02008_c: UDP-N-acetylmuramoyl-L-alanine:D-glutamate ligase(ADP-forming) | ATP + D-Glutamate + UDP-N-acetylmuramoyl-L-alanine => ADP + Phosphate + H+ + UDP-N-acetylmuramoyl-L-alanyl-D-glutamate | cytosol | 6.3.2.9 | 1122148_._7_._peg_._277 | -
rxn02286_c: UDP-N-acetylmuramate:L-alanine ligase (ADP-forming) | ATP + L-Alanine + UDP-MurNAc => ADP + Phosphate + H+ + UDP-N-acetylmuramoyl-L-alanine | cytosol | 6.3.2.8 | - | -

Genes: 1122148_._7_._peg_._277, 1122148_._7_._peg_._1131, 1122148_._7_._peg_._54